One subsystem of 1196169.3 (emmamglass/PATHGENN), a genome-scale metabolic model of Listeria monocytogenes serotype 1/2a str. 10-0933: 4 reactions and 7 genes.
The model file names no subsystems; reactions are grouped by the subsystem or pathway that their identifiers have in BiGG, VMH, KEGG or MetaCyc, so a group may be only a fragment of its pathway.
Identifiers like rrs:RoseRS_2559 are KEGG genes, often of other species, which seem to stand in for this genome's matching genes.

reaction | equation | compartment | EC | gene rule | PMID
ALAR | L-Alanine ⇌ D-Alanine | cytosol | 5.1.1.1 | rrs:RoseRS_2559 or lmt:LMRG_02310 | -
D-Alanine Aminotransferase | D-Alanine + 2-Oxoglutarate ⇌ D-Glutamate + Pyruvate | cytosol | 2.6.1.21 | lmn:LM5578_1766 | -
ALAALAr | ATP + 2 D-Alanine → Ala-Ala + ADP + Phosphate + H+ | cytosol | 6.3.2.4 | emt:CPZ25_010890 or lms:LMLG_2462 | -
D-Alanine:poly(ribitol phosphate) ligase (AMP-forming) | (Ribitol phosphate)n + ATP + D-Alanine ⇌ O-D-Alanyl-poly(ribitol phosphate) + PPi + AMP + H+ | cytosol | 6.1.1.13 | lmt:LMRG_02073 or lmo:lmo0972 | -

Genes: lmn:LM5578_1766, rrs:RoseRS_2559, lmt:LMRG_02310, emt:CPZ25_010890, lms:LMLG_2462, lmt:LMRG_02073, lmo:lmo0972

Subsystem: D-Alanine metabolism